One subsystem of The Consensus Genome-Scale Metabolic Model of Yeast (vttresearch/Comp2GPR), a genome-scale metabolic model of Saccharomyces cerevisiae S288C: 8 reactions.

reaction | equation | compartment | EC | gene rule | PMID
1-phosphatidyl-1D-myo-inositol 3,5-bisphosphate (1-16:0, 2-16:1) transport, vacuolar membrane-cell envelope | 1-phosphatidyl-1D-myo-inositol 3,5-bisphosphate (1-16:0, 2-16:1) [vacuolar membrane] <=> 1-phosphatidyl-1D-myo-inositol 3,5-bisphosphate (1-16:0, 2-16:1) [cell envelope] | several | - | - | -
1-phosphatidyl-1D-myo-inositol 3,5-bisphosphate (1-16:1, 2-16:1) transport, vacuolar membrane-cell envelope | 1-phosphatidyl-1D-myo-inositol 3,5-bisphosphate (1-16:1, 2-16:1) [vacuolar membrane] <=> 1-phosphatidyl-1D-myo-inositol 3,5-bisphosphate (1-16:1, 2-16:1) [cell envelope] | several | - | - | -
1-phosphatidyl-1D-myo-inositol 3,5-bisphosphate (1-18:0, 2-16:1) transport, vacuolar membrane-cell envelope | 1-phosphatidyl-1D-myo-inositol 3,5-bisphosphate (1-18:0, 2-16:1) [vacuolar membrane] <=> 1-phosphatidyl-1D-myo-inositol 3,5-bisphosphate (1-18:0, 2-16:1) [cell envelope] | several | - | - | -
1-phosphatidyl-1D-myo-inositol 3,5-bisphosphate (1-18:1, 2-16:1) transport, vacuolar membrane-cell envelope | 1-phosphatidyl-1D-myo-inositol 3,5-bisphosphate (1-18:1, 2-16:1) [vacuolar membrane] <=> 1-phosphatidyl-1D-myo-inositol 3,5-bisphosphate (1-18:1, 2-16:1) [cell envelope] | several | - | - | -
1-phosphatidyl-1D-myo-inositol 3,5-bisphosphate (1-16:0, 2-18:1) transport, vacuolar membrane-cell envelope | 1-phosphatidyl-1D-myo-inositol 3,5-bisphosphate (1-16:0, 2-18:1) [vacuolar membrane] <=> 1-phosphatidyl-1D-myo-inositol 3,5-bisphosphate (1-16:0, 2-18:1) [cell envelope] | several | - | - | -
1-phosphatidyl-1D-myo-inositol 3,5-bisphosphate (1-16:1, 2-18:1) transport, vacuolar membrane-cell envelope | 1-phosphatidyl-1D-myo-inositol 3,5-bisphosphate (1-16:1, 2-18:1) [vacuolar membrane] <=> 1-phosphatidyl-1D-myo-inositol 3,5-bisphosphate (1-16:1, 2-18:1) [cell envelope] | several | - | - | -
1-phosphatidyl-1D-myo-inositol 3,5-bisphosphate (1-18:0, 2-18:1) transport, vacuolar membrane-cell envelope | 1-phosphatidyl-1D-myo-inositol 3,5-bisphosphate (1-18:0, 2-18:1) [vacuolar membrane] <=> 1-phosphatidyl-1D-myo-inositol 3,5-bisphosphate (1-18:0, 2-18:1) [cell envelope] | several | - | - | -
1-phosphatidyl-1D-myo-inositol 3,5-bisphosphate (1-18:1, 2-18:1) transport, vacuolar membrane-cell envelope | 1-phosphatidyl-1D-myo-inositol 3,5-bisphosphate (1-18:1, 2-18:1) [vacuolar membrane] <=> 1-phosphatidyl-1D-myo-inositol 3,5-bisphosphate (1-18:1, 2-18:1) [cell envelope] | several | - | - | -

Subsystem: Transport [vm, ce]